A KEGG organism pathway
Organism: Haloferax volcanii DS2 (Prokaryotes > Archaea > Methanobacteriota > Haloferax)
Projected from a reference pathway through KEGG orthologs, so not all of it need apply to this organism.

Interactions and regulation (reference wiring, genes placed by orthology)
* Orthophosphate is linked to the complex of pstB1/pstB2 + pstA1/pstA2 + pstC1/pstC2 + pstS1/pstS2 (relation type not given).
* Molybdate/Tungstate is linked to the complex of HVO_B0370 [wtpB] + HVO_B0369 [wtpA] (relation type not given).
* Tungstate is linked to the complex of tupC + tupB + tupA (relation type not given).
* Orthophosphoric monoester is linked to the complex of phnC1 + phnE1/phnE3/phnE2 + phnD1 (relation type not given).
* Alkanesulfonate is linked to the complex of ssuB + ssuC + ssuA (relation type not given).
* Thiamine is linked to the complex of thiQ + thiP (relation type not given).
* Fe3+ is linked to the complex of sfuC + sfuB + sfuA (relation type not given).
* Maltose/Maltodextrin is linked to tsgD1 group (tsgD1, malK, tsgD2, tsgD3, tsgD4, tsgD5, tsgD6, tsgE7, tsgD7, tsgD8, tsgD9) (relation type not given).
* Galactose oligosaccharide/Cyclomaltodextrin/Maltodextrin is linked to the complex of tsgD1 group + malG + malF + malE (relation type not given).
* L-Valine/L-Leucine/L-Isoleucine is linked to the complex of livF1 group (livF1, livF2, livF3, livF4, livF5, livF6) + livG1 group (livG1, livG2, livG3, livG4, livG5, livG6) + livHM4 group (livHM4, livM1, livM2, livM3, livM5, livM6) + livH1 group (livH1, livH2, livH3, livHM4, livH5) + livJ2/livJ5 (relation type not given).
* Melibiose/Raffinose/Isomaltotriose is linked to tsgD1 group (relation type not given).
* Mannitol/D-Sorbitol is linked to tsgD1 group (relation type not given).
* Sucrose/Maltose/alpha,alpha-Trehalose is linked to tsgD1 group (relation type not given).
* alpha,alpha-Trehalose/Maltose is linked to the complex of tsgC3/tsgB4 + tsgB3/tsgC4 + tsgA3/tsgA4 (relation type not given).
* Cellobiose is linked to tsgD1 group (relation type not given).
* alpha-1,5-L-Arabinobiose/alpha-1,5-L-Arabinotriose/alpha-1,5-L-Arabinotetraose is linked to tsgD1 group (relation type not given).
* Chitobiose is linked to tsgD1 group (relation type not given).
* D-Glucose/D-Mannose is linked to the complex of tsgD1 group + tsgC1 + tsgB1 + tsgA1 (relation type not given).
* Adenosine/Inosine/Uridine is linked to the complex of tsgA11/tsgA12/tsgA13 + tsgC11/tsgC12/tsgC13 + tsgD11/tsgD12/tsgD13 + tsgB11/tsgB12/tsgB13 (relation type not given).
* Zinc cation is linked to the complex of znuC1/znuC2 + znuB1/znuB2 + znuA1/znuA2 (relation type not given).
* Cobalt ion is linked to the complex of nikQ + nikM + nikO + nikN (relation type not given).
* Nickel is linked to the complex of nikQ + nikM + nikO (relation type not given).
* Biotin is linked to the complex of bioN + bioM + bioY (relation type not given).
* Biotin is linked to the complex of HVO_B0176 [ecfT] + bioY (relation type not given).
* sn-Glycerol 3-phosphate is linked to the complex of ugpC + ugpE + ugpA + ugpB (relation type not given).

Genes
* livG1 (HVO_0902): branched-chain amino acid transport system ATP-binding protein [K01995]
* livG2 (HVO_1195): branched-chain amino acid transport system ATP-binding protein [K01995]
* livG3 (HVO_2801): branched-chain amino acid transport system ATP-binding protein [K01995]
* livG4 (HVO_A0515): branched-chain amino acid transport system ATP-binding protein [K01995]
* livG5 (HVO_A0579): branched-chain amino acid transport system ATP-binding protein [K01995]
* livG6 (HVO_B0220): branched-chain amino acid transport system ATP-binding protein [K01995]
* livF1 (HVO_0903): branched-chain amino acid transport system ATP-binding protein [K01996]
* livF2 (HVO_1196): branched-chain amino acid transport system ATP-binding protein [K01996]
* livF3 (HVO_2800): branched-chain amino acid transport system ATP-binding protein [K01996]
* livF4 (HVO_A0514): branched-chain amino acid transport system ATP-binding protein [K01996]
* livF5 (HVO_A0580): branched-chain amino acid transport system ATP-binding protein [K01996]
* livF6 (HVO_B0221): branched-chain amino acid transport system ATP-binding protein [K01996]
* livH1 (HVO_0900): branched-chain amino acid transport system permease protein [K01997]
* livH2 (HVO_1193): branched-chain amino acid transport system permease protein [K01997]
* livH3 (HVO_2803): branched-chain amino acid transport system permease protein [K01997]
* livHM4 (HVO_A0516): branched-chain amino acid transport system permease protein [K01997, K01998]
* livH5 (HVO_A0577): branched-chain amino acid transport system permease protein [K01997]
* livM1 (HVO_0901): branched-chain amino acid transport system permease protein [K01998]
* livM2 (HVO_1194): branched-chain amino acid transport system permease protein [K01998]
* livM3 (HVO_2802): branched-chain amino acid transport system permease protein [K01998]
* livM5 (HVO_A0578): branched-chain amino acid transport system permease protein [K01998]
* livM6 (HVO_B0219): branched-chain amino acid transport system permease protein [K01998]
* livJ2 (HVO_1192): branched-chain amino acid transport system substrate-binding protein [K01999]
* livJ5 (HVO_A0576): branched-chain amino acid transport system substrate-binding protein [K01999]
* nikO (HVO_2405): cobalt/nickel transport system ATP-binding protein [K02006]
* nikM (HVO_2408): cobalt/nickel transport system permease protein [K02007]
* nikQ (HVO_2406): cobalt/nickel transport system permease protein [K02008]
* nikN (HVO_2407): cobalt/nickel transport protein [K02009]
* sfuC (HVO_1707): iron(III) transport system ATP-binding protein [K02010; EC 7.2.2.7]
* sfuB (HVO_1706): iron(III) transport system permease protein [K02011]
* sfuA (HVO_1705): iron(III) transport system substrate-binding protein [K02012]
* pstB1 (HVO_2378): phosphate transport system ATP-binding protein [K02036; EC 7.3.2.1]
* pstB2 (HVO_A0480): phosphate transport system ATP-binding protein [K02036; EC 7.3.2.1]
* pstC1 (HVO_2376): phosphate transport system permease protein [K02037]
* pstC2 (HVO_A0478): phosphate transport system permease protein [K02037]
* pstA1 (HVO_2377): phosphate transport system permease protein [K02038]
* pstA2 (HVO_A0479): phosphate transport system permease protein [K02038]
* pstS1 (HVO_2375): phosphate transport system substrate-binding protein [K02040]
* pstS2 (HVO_A0477): phosphate transport system substrate-binding protein [K02040]
* phnC1 (HVO_0446): phosphonate transport system ATP-binding protein [K02041; EC 7.3.2.2]
* phnE1 (HVO_0445): phosphonate transport system permease protein [K02042]
* phnE3 (HVO_A0460): phosphonate transport system permease protein [K02042]
* phnE2 (HVO_A0461): phosphonate transport system permease protein [K02042]
* phnD1 (HVO_0447): phosphonate transport system substrate-binding protein [K02044]
* thiQ (HVO_0020): thiamine transport system ATP-binding protein [K02062; EC 7.6.2.15]
* thiP (HVO_0021): thiamine transport system permease protein [K02063]
* bioY (HVO_0218): biotin transport system substrate-specific component [K03523]
* tupA (HVO_1888): tungstate transport system substrate-binding protein [K05772]
* tupB (HVO_1887): tungstate transport system permease protein [K05773]
* ugpB (HVO_B0292): sn-glycerol 3-phosphate transport system substrate-binding protein [K05813]
* ugpA (HVO_B0293): sn-glycerol 3-phosphate transport system permease protein [K05814]
* ugpE (HVO_B0294): sn-glycerol 3-phosphate transport system permease protein [K05815]
* ugpC (HVO_B0295): sn-glycerol 3-phosphate transport system ATP-binding protein [K05816; EC 7.6.2.10]
* tupC (HVO_1886): tungstate transport system ATP-binding protein [K06857; EC 7.3.2.6]
* tsgA11 (HVO_1401): basic membrane protein A and related proteins [K07335]
* tsgA12 (HVO_2031): basic membrane protein A and related proteins [K07335]
* tsgA13 (HVO_B0318): basic membrane protein A and related proteins [K07335]
* znuA1 (HVO_2397): zinc transport system substrate-binding protein [K09815]
* znuA2 (HVO_A0611): zinc transport system substrate-binding protein [K09815]
* znuB1 (HVO_2399): zinc transport system permease protein [K09816]
* znuB2 (HVO_A0609): zinc transport system permease protein [K09816]
* znuC1 (HVO_2398): zinc transport system ATP-binding protein [K09817; EC 7.2.2.20]
* znuC2 (HVO_A0610): zinc transport system ATP-binding protein [K09817; EC 7.2.2.20]
* tsgD1 (HVO_0534): multiple sugar transport system ATP-binding protein [K10112; EC 7.5.2.-]
* malK (HVO_0565): multiple sugar transport system ATP-binding protein [K10112; EC 7.5.2.-]
* tsgD2 (HVO_2118): multiple sugar transport system ATP-binding protein [K10112; EC 7.5.2.-]
* tsgD3 (HVO_2692): multiple sugar transport system ATP-binding protein [K10112; EC 7.5.2.-]
* tsgD4 (HVO_A0145): multiple sugar transport system ATP-binding protein [K10112; EC 7.5.2.-]
* tsgD5 (HVO_A0281): multiple sugar transport system ATP-binding protein [K10112; EC 7.5.2.-]
* tsgD6 (HVO_A0491): multiple sugar transport system ATP-binding protein [K10112; EC 7.5.2.-]
* tsgE7 (HVO_B0037): multiple sugar transport system ATP-binding protein [K10112; EC 7.5.2.-]
* tsgD7 (HVO_B0038): multiple sugar transport system ATP-binding protein [K10112; EC 7.5.2.-]
* tsgD8 (HVO_B0109): multiple sugar transport system ATP-binding protein [K10112; EC 7.5.2.-]
* tsgD9 (HVO_B0227): multiple sugar transport system ATP-binding protein [K10112; EC 7.5.2.-]
* tsgA3 (HVO_2695): trehalose/maltose transport system substrate-binding protein [K10236]
* tsgA4 (HVO_A0148): trehalose/maltose transport system substrate-binding protein [K10236]
* tsgB3 (HVO_2694): trehalose/maltose transport system permease protein [K10237]
* tsgC4 (HVO_A0147): trehalose/maltose transport system permease protein [K10237]
* tsgC3 (HVO_2693): trehalose/maltose transport system permease protein [K10238]
* tsgB4 (HVO_A0146): trehalose/maltose transport system permease protein [K10238]
* HVO_B0369: molybdate/tungstate transport system substrate-binding protein [K15495]
* HVO_B0370: molybdate/tungstate transport system permease protein [K15496]
* ssuA (HVO_1603): sulfonate transport system substrate-binding protein [K15553]
* ssuC (HVO_1602): sulfonate transport system permease protein [K15554]
* ssuB (HVO_1601): sulfonate transport system ATP-binding protein [K15555; EC 7.6.2.14]
* malE (HVO_0564): arabinogalactan oligomer / maltooligosaccharide transport system substrate-binding protein [K15770]
* malF (HVO_0563): arabinogalactan oligomer / maltooligosaccharide transport system permease protein [K15771]
* malG (HVO_0562): arabinogalactan oligomer / maltooligosaccharide transport system permease protein [K15772]
* bioN (HVO_0216): biotin transport system permease protein [K16783]
* bioM (HVO_0217): biotin transport system ATP-binding protein [K16784; EC 7.6.2.-]
* HVO_B0176: energy-coupling factor transport system permease protein [K16785]
* tsgA1 (HVO_0530): glucose/mannose transport system substrate-binding protein [K17315]
* tsgB1 (HVO_0531): glucose/mannose transport system permease protein [K17316]
* tsgC1 (HVO_0532): glucose/mannose transport system permease protein [K17317]
* nosY (HVO_0890): Cu-processing system permease protein [K19341]
* tsgB11 (HVO_1399): general nucleoside transport system permease protein [K23535]
* tsgB12 (HVO_2033): general nucleoside transport system permease protein [K23535]
* tsgB13 (HVO_B0315): general nucleoside transport system permease protein [K23535]
* tsgC11 (HVO_1398): general nucleoside transport system permease protein [K23536]
* tsgC12 (HVO_2034): general nucleoside transport system permease protein [K23536]
* tsgC13 (HVO_B0314): general nucleoside transport system permease protein [K23536]
* tsgD11 (HVO_1400): general nucleoside transport system ATP-binding protein [K23537]
* tsgD12 (HVO_2032): general nucleoside transport system ATP-binding protein [K23537]
* tsgD13 (HVO_B0316): general nucleoside transport system ATP-binding protein [K23537]

The pathway described above: ABC transporters - Haloferax volcanii DS2
KEGG pathway hvo02010
Class: Environmental Information Processing > Membrane transport
